Model Exported from COBRA Toolbox (emilpaulitz/PCM): MetaCyc:phylloquinol biosynthesis
Organism: Arabidopsis thaliana
3 reactions and 3 genes.

reaction | equation | compartment | EC | gene rule | PMID
R12255: phytyl-diphosphate:2-carboxy-1,4-naphthoquinone phytyltransferase | [PR010401] Phytyl_diphosphate + 2-Carboxy-1,4-naphthoquinone → CO2, carbon dioxide + Diphosphate, Pyrophosphate + 2-Phytyl-1,4-naphthoquinone | chloroplast | 2.5.1.130 | ABC4 [At1g60600] | -
R11061: NADPH:demethylphylloquinone oxidoreductase | NADPH + H+, proton + 2-Phytyl-1,4-naphthoquinone ⇌ NADP+ + Demethylphylloquinol | chloroplast | 1.6.5.12 | NDC1 [At5g08740] | -
R04994: S-adenosyl-L-methionine:2-phytyl-1,4-naphthoquinol C-methyltransferase | S-Adenosylmethionine + Demethylphylloquinol ⇌ Adenosylhomocysteine + H+, proton + Phylloquinol | chloroplast | 2.1.1.329 | MENG [At1g23360] | -